iPfu, Genome-scale metabolic model of Pyrococcus furiosus Strain DSM 3638 (zhanglab/GEM-iPfu): "Other"
Organism: an organism or community that the file does not name
3 reactions and 3 genes.

1. L-Aspartate:tRNAAsp ligase (AMP-forming), EC 6.1.1.23
   ATP + L-Aspartic acid (Asp-L) + tRNA(Asn) ⇌ Diphosphate + AMP + aspartate-tRNA(asn)  (cytosol)
   Genes: PF0869

2. adenosylcobyric acid:(R)-1-aminopropan-2-ol ligase (ADP-forming), EC 6.3.1.10
   ATP + (R)-1-Aminopropan-2-ol + adenosyl-cobyric acid → H2O + ADP + Adenosyl cobinamide phosphate  (cytosol)
   Genes: PF0296

3. reduced coenzyme F420:oxygen oxidoreductase, EC 1.5.3.22
   O2 + 2 coenzyme ferredoxin 420-2 (reduced) ⇌ 2 H2O + 2 coenzyme ferredoxin 420-2 (oxidized)  (cytosol)
   Genes: PF0751